AGORA2 Lactobacillus parabuchneri DSM 5707 NBRC 107865: Cholesterol metabolism
Organism: Lactobacillus parabuchneri DSM 5707 NBRC 107865
5 reactions and 3 genes.
Reactions are grouped by the subsystem they have in other AGORA2 strains.

1. Dimethylallyltranstransferase, EC 2.5.1.1
   Dimethylallyl diphosphate + Isopentenyl diphosphate => Geranyl diphosphate + Diphosphate  (cytoplasm)
   Genes: unknown genes and FC51_RS01875

2. Geranyltranstransferase, EC 2.5.1.10
   Geranyl diphosphate + Isopentenyl diphosphate => Farnesyl diphosphate + Diphosphate  (cytoplasm)
   Genes: unknown gene and FC51_RS01875 and unknown genes

3. Farnesyltranstransferase, EC 2.5.1.29
   Farnesyl diphosphate + Isopentenyl diphosphate => 2-trans,6-trans,10-trans-geranylgeranyl diphosphate(3-) + Diphosphate  (cytoplasm)
   Genes: FC51_RS08650

4. Farnesyltranstransferase (Trans, Trans, Cis-Geranylgeranyl Diphosphate-Generating), EC 2.5.1.-
   Farnesyl diphosphate + Isopentenyl diphosphate => Diphosphate + trans,trans,cis-Geranylgeranyl diphosphate  (cytoplasm)
   Genes: FC51_RS01050

5. (R)-Mevalonate:NADP+ Oxidoreductase (Coa Acylating), EC 1.1.1.34
   Coenzyme A + (R)-mevalonate + 2 Nicotinamide adenine dinucleotide phosphate <=> 2 proton + Hydroxymethylglutaryl-CoA + 2 Nicotinamide adenine dinucleotide phosphate - reduced  (cytoplasm)

Genes: FC51_RS01875, FC51_RS08650, FC51_RS01050